One subsystem of Model Exported from COBRA Toolbox (emilpaulitz/PCM), a genome-scale metabolic model of an organism or community that the file does not name: 3 reactions and 6 genes.

1. UDPG epimerase, EC 5.1.3.2
   UDP-Glucose ⇌ UDP-alpha-D-galactose  (chloroplast)

2. UTP:alpha-D-galactose-1-phosphate uridylyltransferase, EC 2.7.7.10, 2.7.7.64
   Uridine triphosphate + alpha-D-Galactose 1-phosphate ⇌ Diphosphate, Pyrophosphate + UDP-alpha-D-galactose + H+, proton  (chloroplast)
   Genes: Potri.002G077400 or Potri.005G183200 or Potri.019G034400 or Potri.006G233200
   Note: Evidence and GPR from Uniprot or BRENDA

3. ATP:alpha-D-galactose 1-phosphotransferase, EC 2.7.1.6
   Adenosine 5-triphosphate + H+, proton + alpha-D-Galactose ⇌ Adenosine 5-diphosphate + alpha-D-Galactose 1-phosphate  (chloroplast)
   Genes: Potri.008G102800 or Potri.010G148100
   Note: Evidence and GPR from Uniprot or BRENDA

Subsystem: MetaCyc:D-galactose detoxification